Terpenoid backbone biosynthesis in an organism or community that the file does not name
Subsystem of bin15.fa_assembly.RAST.mdl (vicru93/Community-scale-metabolic-modelling-in-AD), a genome-scale metabolic model of an organism or community that the file does not name. It holds 9 reactions and 8 genes.
The model file names no subsystems; reactions are grouped by the subsystem or pathway that their identifiers have in BiGG, VMH, KEGG or MetaCyc, so a group may be only a fragment of its pathway.

1. 1-Deoxy-D-xylulose-5-phosphate isomeroreductase, EC 1.1.1.267
   NADP + 2-C-methyl-D-erythritol4-phosphate <=> NADPH + H+ + 1-deoxy-D-xylulose5-phosphate  (cytosol)
   Genes: bin15.fa_assembly.RAST.CDS.156_mRNA and bin15.fa_assembly.RAST.CDS.156
   Rhea 13720; KEGG R05688; MetaNetX MNXR97830

2. CTP: 2-C-Methyl-D-erythritol 4-phosphate cytidylyltransferase, EC 2.7.7.60
   CTP + 2-C-methyl-D-erythritol4-phosphate => PPi + 4--cytidine5-diphospho-2-C-methyl-D-erythritol  (cytosol)
   Genes: bin15.fa_assembly.RAST.CDS.496_mRNA and bin15.fa_assembly.RAST.CDS.496
   Rhea 13432; KEGG R05633; MetaNetX MNXR96807

3. ATP:4-(Cytidine 5'-diphospho)-2-C-methyl-D-erythritol 2-phosphotransferase, EC 2.7.1.148
   ATP + 4--cytidine5-diphospho-2-C-methyl-D-erythritol => ADP + H+ + 2-phospho-4--cytidine5-diphospho-2-C-methyl-D-erythritol  (cytosol)
   Rhea 18440, 18438; KEGG R05634; MetaNetX MNXR96558

4. 2-Phospho-4-(cytidine 5'-diphospho)-2-C-methyl-D-erythritol CMP-lyase (cyclizing), EC 4.6.1.12
   2-phospho-4--cytidine5-diphospho-2-C-methyl-D-erythritol <=> CMP + 2-C-methyl-D-erythritol2-4-cyclodiphosphate  (cytosol)
   Genes: bin15.fa_assembly.RAST.CDS.494_mRNA and bin15.fa_assembly.RAST.CDS.494
   Rhea 23867, 23865; KEGG R05637; MetaNetX MNXR101424

5. 1-hydroxy-2-methyl-2-(E)-butenyl 4-diphosphate reductase (dmpp), EC 1.17.1.2
   NADH + H+ + 1-Hydroxy-2-methyl-2-butenyl 4-diphosphate => DMAPP + H2O + NAD  (cytosol)
   Rhea 24828, 24827; KEGG R08210; MetaNetX MNXR97524, MNXR111778

6. Dimethylallyl-diphosphate:isopentenyl-diphosphate, EC 2.5.1.1
   Isopentenyldiphosphate + DMAPP => Geranyldiphosphate + PPi + H+  (cytosol)
   Rhea 22411; KEGG R01658; MetaNetX MNXR97512

7. Geranyl-diphosphate:isopentenyl-diphosphate geranyltrans-transferase, EC 2.5.1.10
   Isopentenyldiphosphate + Geranyldiphosphate => PPi + H+ + Farnesyldiphosphate  (cytosol)
   Rhea 19364; KEGG R02003; MetaNetX MNXR99634

8. (2E,6E)-farnesyl-diphosphate:isopentenyl-diphosphate farnesyltranstransferase (adding 4 isopentenyl units), EC 2.5.1.30
   4 Isopentenyldiphosphate + Farnesyldiphosphate => 4 PPi + 4 H+ + all-trans-Heptaprenyl diphosphate  (cytosol)
   Genes: bin15.fa_assembly.RAST.CDS.575 and bin15.fa_assembly.RAST.CDS.575_mRNA
   Rhea 20837, 27797; KEGG R09247; MetaNetX MNXR112684

9. isopentenyl-diphosphate:NAD(P)+ oxidoreductase, EC 1.17.1.2
   NADPH + H+ + 1-Hydroxy-2-methyl-2-butenyl 4-diphosphate => H2O + NADP + Isopentenyldiphosphate  (cytosol)
   Rhea 24491; KEGG R05884; MetaNetX MNXR100810, MNXR109914